Glutathione metabolism in an organism or community that the file does not name
Subsystem of 2014_09_30_model_FIRST_GENERAL (marichards/methanococcus), a genome-scale metabolic model of an organism or community that the file does not name. It holds 6 reactions and 6 genes.
The model file names no subsystems; reactions are grouped by the subsystem or pathway that their identifiers have in BiGG, VMH, KEGG or MetaCyc, so a group may be only a fragment of its pathway.

- H + NADPH + Oxidized_glutathione => NADP + 2 GSH in the cytosol. glutathione:NADP+ oxidoreductase (EC 1.6.4.2, 1.8.1.7), encoded by mmp1332.
- H2O + GSH => L-Glutamate + Cys-Gly in the cytosol. glutathione hydralase (periplasmic) (EC 2.3.2.2, 3.4.11.4), no gene assigned.
- H2O + Cys-Gly <=> Glycine + L-Cysteine in the cytosol. membrane alanyl aminopeptidase (EC 3.4.11.2, 3.4.11.1, 3.4.11.23, 3.4.13.3), encoded by mmp1204 or mmp1444.
- ATP + Glycine + gamma-Glutamylcysteine => H + Phosphate + ADP + GSH in the cytosol. gamma-L-Glutamyl-L-cysteine:glycine ligase (ADP-forming) (EC 6.3.2.3), encoded by mmp1600.
- ATP + L-Glutamate + L-Cysteine => H + Phosphate + ADP + gamma-Glutamylcysteine in the cytosol. L-Glutamate:L-cysteine gamma-ligase (ADP-forming) (EC 6.3.2.2), encoded by mmp0437.
- NADP + D-threo-Isocitrate <=> CO2 + NADPH + 2-oxoglutarate in the cytosol. Isocitrate:NADP+ oxidoreductase (decarboxylating) (EC 1.1.1.42), encoded by mmp0880.